# Cardiolipin Biosynthesis CL(14:0/22:5(4Z,7Z,10Z,13Z,16Z)/16:1(9Z)/18:4(6Z,9Z,12Z,15Z)) (SMP0661600)

Organism: Rattus norvegicus
Category: Metabolite Pathway / Metabolic
Propagated by homology from S

## Description
Cardiolipin (CL) is an important component of the inner mitochondrial membrane where it constitutes about 20% of the total lipid composition. It is essential for the optimal function of numerous enzymes that are involved in mitochondrial energy metabolism (Wikipedia). Cardiolipin biosynthesis occurs mainly in the mitochondria, but there also exists an alternative synthesis route for CDP-diacylglycerol that takes place in the endoplasmic reticulum. This second route may supplement this pathway. All membrane-localized enzymes are coloured dark green in the image. First, dihydroxyacetone phosphate (or glycerone phosphate) from glycolysis is used by the cytosolic enzyme glycerol-3-phosphate dehydrogenase [NAD(+)] to synthesize sn-glycerol 3-phosphate. Second, the mitochondrial outer membrane enzyme glycerol-3-phosphate acyltransferase esterifies an acyl-group to the sn-1 position of sn-glycerol 3-phosphate to form 1-acyl-sn-glycerol 3-phosphate (lysophosphatidic acid or LPA). Third, the enzyme 1-acyl-sn-glycerol-3-phosphate acyltransferase converts LPA into phosphatidic acid (PA or 1,2-diacyl-sn-glycerol 3-phosphate) by esterifying an acyl-group to the sn-2 position of the glycerol backbone. PA is then transferred to the inner mitochondrial membrane to continue cardiolipin synthesis. Fourth, magnesium-dependent phosphatidate cytidylyltransferase catalyzes the conversion of PA into CDP-diacylglycerol. Fifth, CDP-diacylglycerol--glycerol-3-phosphate 3-phosphatidyltransferase synthesizes phosphatidylglycerophosphate (PGP). Sixth, phosphatidylglycerophosphatase and protein-tyrosine phosphatase dephosphorylates PGP to form phosphatidylglycerol (PG). Last, cardiolipin synthase catalyzes the synthesis of cardiolipin by transferring a phosphatidyl group from a second CDP-diacylglycerol to PG. It requires a divalent metal cation cofactor.

## References
PMID 15057822, PMID 22673903, PMID 15489334, PMID 15632090